Phosphatidylethanolamine Biosynthesis PE(18:0/6 keto-PGF1alpha) (SMP0127269, PW128888)

Organism: Homo sapiens
Category: Metabolite Pathway / Metabolic

Summary:
Phosphatidylethanolamines (PE) are a class of phospholipids that incorporate a phosphoric acid headgroup into a diacylglycerol backbone. They are the second most abundant phospholipid in eukaryotic cell membranes, and contrary to phosphatidylcholine, it is concentrated with phosphatidylserine in the cell membrane's inner leaflet. In Homo sapiens, there exist two phosphatidylethanolamine biosynthesis pathways. In the visualization, all enzymes that are dark green in colour are membrane-localized. The first pathway synthesizes phosphatidylethanolamine from ethanolamine via the Kennedy pathway. First, the cytosol-localized enzyme choline/ethanolamine kinase catalyzes the conversion of choline into phosphocholine. Second, choline-phosphate cytidylyltransferase, localized to the endoplasmic reticulum membrane, catalyzes the conversion of phosphocholine to CDP-choline. Last, choline/ethanolaminephosphotransferase catalyzes phosphatidylcholine biosynthesis from CDP-choline. It requires either magnesium or manganese ions as cofactors. Phosphatidylethanolamine is also synthesized from phosphatidylserine at the mitochondrial inner membrane by phosphatidylserine decarboxylase. Phosphatidylserine, itself, is synthesized using a base-exchange reaction with phosphatidylcholine. This reaction is catalyzed by phosphatidylserine synthase which is located in the endoplasmic reticulum membrane.

Reactions among these elements:
1. Ethanolamine + Adenosine triphosphate => O-Phosphoethanolamine + Adenosine diphosphate + Hydrogen Ion; catalysed by Choline/ethanolamine kinase (CHKA)
2. Cytidine triphosphate + O-Phosphoethanolamine => Pyrophosphate + CDP-ethanolamine; catalysed by Ethanolamine-phosphate cytidylyltransferase (PCYT2)

Proteins:
Choline/ethanolamine kinase (CHKB, Q9Y259); Ethanolamine-phosphate cytidylyltransferase (PCYT2, Q99447); PhosphatidylSerine SYnthase; Choline/EthanolaminePhosphoTransferase

Genes in the diagram:
CHKA, PTDSS1, PISD, CEPT1

Metabolites:
Adenosine diphosphate; Adenosine triphosphate; Carbon dioxide; CDP-ethanolamine; Choline; Cytidine monophosphate; Cytidine triphosphate; Ethanolamine; Hydrogen Ion; L-Serine; O-Phosphoethanolamine; Phosphatidylcholine; Pyrophosphate

References:
PMID 22791820, PMID 10893425, PMID 19915674, PMID 1618328, PMID 16554811, PMID 15489334, PMID 9083101, PMID 14702039